Oxidative Phosphorylation in an organism or community that the file does not name
Subsystem of bc1009 (lanl/metconsin), a genome-scale metabolic model of an organism or community that the file does not name. It holds 5 reactions and 3 genes.
The model file names no subsystems; reactions are grouped by the subsystem or pathway that their identifiers have in BiGG, VMH, KEGG or MetaCyc, so a group may be only a fragment of its pathway.

reaction | equation | compartment | EC | gene rule | PMID
rxn10126_c0: succinate dehyrdogenase | FADH2 + Ubiquinone-8 → FAD + H+ + Ubiquinol-8 | cytosol | - | BBIDGCOI_06019 and BBIDGCOI_01595 | -
rxn08792_c0: lactate oxidation | L-Lactate + Ubiquinone-8 → Pyruvate + Ubiquinol-8 | cytosol | 1.1.2.3 | BBIDGCOI_00388 | -
rxn10113_c0: cytochrome oxidase bo3 (ubiquinol-8: 2.5 protons) | 0.5 O2 [cytosol] + 2.5 H+ [cytosol] + Ubiquinol-8 [cytosol] → H2O [cytosol] + 2.5 H+ [extracellular space] + Ubiquinone-8 [cytosol] | several | - | BBIDGCOI_06019 and BBIDGCOI_01595 | -
rxn08793_c0: L-Lactate dehydrogenase (menaquinone) | L-Lactate + Menaquinone 8 → Pyruvate + Menaquinol 8 | cytosol | 1.1.2.3 | BBIDGCOI_00388 | -
rxn08287_c0: cytochrome oxidase bd (menaquinol-8: 2 protons) (periplasm) | 0.5 O2 [cytosol] + 2 H+ [cytosol] + Menaquinol 8 [cytosol] → H2O [cytosol] + 2 H+ [extracellular space] + Menaquinone 8 [cytosol] | several | - | BBIDGCOI_06019 and BBIDGCOI_01595 | -

Genes: BBIDGCOI_06019, BBIDGCOI_01595, BBIDGCOI_00388